PaL2_transposed_filled_constrained (YahyaFarooqi/AntiGEM): genome-scale metabolic model of Bacillus subtilis subsp. subtilis str. 168
File PaL2_transposed_filled_constrained.xml in the GitHub repository YahyaFarooqi/AntiGEM.

The model has 355 reactions, 359 metabolites and 350 genes. Metabolites by compartment: cytosol 338, extracellular space 21.
The model file names no subsystems; reactions are grouped by the subsystem or pathway that their identifiers have in BiGG, VMH, KEGG or MetaCyc, so a group may be only a fragment of its pathway.

Subsystems (reactions, genes):
- Nucleotide Salvage Pathway: 30, 21
- Lipids: 28, 21
- Cofactor and Prosthetic Group Biosynthesis: 24, 24
- Exchange and demand reactions: 17, 0
- Membrane Lipid Metabolism: 17, 10
- Cell Envelope Biosynthesis: 17, 18
- Purine and Pyrimidine Biosynthesis: 16, 15
- Valine, leucine, and isoleucine metabolism: 15, 14
- Tyrosine, Tryptophan, and Phenylalanine Metabolism: 12, 13
- Glycolysis / Gluconeogenesis: 11, 15
- Transport: 10, 15
- Arginine and proline metabolism: 10, 15
- Transport, extracellular: 9, 6
- Amino acids and related molecules: 9, 10
- Threonine and Lysine Metabolism: 9, 11
- Cell wall: 9, 13
- Folate Metabolism: 8, 10
- Histidine metabolism: 7, 6
- Citric Acid Cycle: 7, 12
- Methionine Metabolism: 7, 6
- Fatty acid synthesis: 7, 9
- Fatty Acid Degradation: 5, 9
- Alternate Carbon Metabolism: 5, 4
- Pentose phosphate pathway: 5, 4
- Alanine and Aspartate Metabolism: 4, 6
- Glycine and Serine Metabolism: 4, 4
- Nucleotides and nucleic acids: 4, 6
- Purine metabolism: 3, 2
- Membrane bioenergetics: 3, 10
- Valine, leucine and isoleucine degradation: 3, 4
- Pyruvate metabolism: 2, 2
- Nitrogen metabolism: 2, 1
- Coenzymes and prosthetic groups: 2, 2
- Biomass and maintenance functions: 2, 0
- Oxidative Phosphorylation: 2, 12
- Nucleotide Metabolism: 2, 2
- Terpenoid backbone biosynthesis: 2, 0
- Teichoic acid biosynthesis: 2, 3
- Glutamate metabolism: 2, 3
- Anaplerotic Reactions: 2, 2
- Ubiquinone and other terpenoid-quinone biosynthesis: 1, 1
- Methane metabolism: 1, 4
- Fructose and mannose metabolism: 1, 2
- Carbohydrate Metabolism: 1, 1
- Sulfur metabolism: 1, 1
- Alternate Carbon, Butanediol Metabolism: 1, 7
- Purine metabolism (De novo): 1, 2
- Glycerolipid metabolism: 1, 2
- ROS Detoxification: 1, 3
- Cholesterol metabolism: 1, 0
- Folate biosynthesis: 1, 1
- Butanoate metabolism: 1, 0
- Glycerophospholipid metabolism: 1, 1
- Pyrimidine metabolism: 1, 1
- Nucleotides: 1, 1
- Carbohydrates and related molecules: 1, 3
- Phosphate and sulfur: 1, 2
- Aminosugars metabolism: 1, 2
- UREA CYCLE: 1, 3
- Glyoxylate and dicarboxylate metabolism: 1, 3

Biomass reaction B subtilis biomass  demand: 0.000367 10-Formyltetrahydrofolate + 0.266902 L-Alanine + 0.00467 AMP + 0.193021 L-Arginine + 0.147987 L-Asparagine + 0.148014 L-Aspartate + 105.053 ATP + 0.003205 Calcium + 5e-06 Cardiolipin B subtilis + 0.000251 CDP + 0.001042 CMP + 0.038902 CTP + 0.05699 L-Cysteine + 0.00011 Diglucosyl 1 2 diacylglycerol + 0.022982 DATP + 0.01738 DCTP + 0.017398 DGTP + 0.022899 DTTP + 0.00345 Iron (Fe3+) + 0.00018 GDP + 0.260335 L-Glutamine + 0.260378 L-Glutamate + 0.408288 Glycine + 0.000503 GMP + 0.003624 Glycerol teichoic acid n45 unlinked unsubstituted + 0.002347 Glycerol teichoic acid n45 unlinked D ala substituted + 0.001819 Glycerol teichoic acid n45 unlinked glucose substituted + 0.062667 GTP + 105 H2O + 0.081739 L-Histidine + 0.269905 L-Isoleucine + 0.706312 Potassium + 0.346445 L-Leucine + 7e-06 Lipoteichoic acid n24 linked glucose substituted + 6e-06 Lipoteichoic acid n24 linked N acetyl D glucosamine + 1.8e-05 Lipoteichoic acid n24 linked D alanine substituted + 1.5e-05 Lipoteichoic acid n24 linked unsubstituted + 0.323093 L-Lysine + 2.2e-05 Lysylphophatidylglycerol + 8.6e-05 Monoglucosyl 1 2 diacylglycerol + 0.113326 L-Methionine + 0.101714 Magnesium + 0.000266 Menaquinol 7 + 0.016164 Nicotinamide adenine dinucleotide + 0.000934 Nicotinamide adenine dinucleotide phosphate + 0.000216 Nicotinamide adenine dinucleotide phosphate - reduced + 0.101817 Peptidoglycan subunit of Bacillus subtilis + 0.000176 Phosphatidylglycerol B subtils + 0.175939 L-Phenylalanine + 0.000918 Diphosphate + 0.160642 L-Proline + 0.00056 Phosphatidylethanolamine B subtilis + 0.216213 L-Serine + 6.6e-05 Triglucosyl 1 2 diacylglycerol + 0.003112 Minor teichoic acid acetylgalactosamine glucose phosphate n30 + 0.186317 L-Threonine + 0.054336 L-Tryptophan + 0.110824 L-Tyrosine + 0.041501 UTP + 0.306734 L-Valine => 104.997 ADP + 105 H+ + 104.986 Phosphate